A KEGG organism pathway
Organism: Stenotrophomonas sp. P2112 (Prokaryotes > Bacteria > other Gammaproteobacteria > Stenotrophomonas)
Projected from a reference pathway through KEGG orthologs, so not all of it need apply to this organism.
Only part of this genome's gene assignments is listed here.

[Interactions and regulation (reference wiring, genes placed by orthology)]
* ptsP activates ptsP by phosphorylation.

[Genes]
* ptsP (ACEPA4_04940): phosphoenolpyruvate-protein phosphotransferase (PTS system enzyme I) [K08483; EC 2.7.3.9]
* ptsP (ACEPA4_10400): multiphosphoryl transfer protein [K23993; EC 2.7.3.9, 2.7.1.202]

Name of this pathway: Phosphotransferase system (PTS) - Stenotrophomonas sp. P2112
KEGG pathway stez02060
Class: Environmental Information Processing > Membrane transport

The phosphoenolpyruvate (PEP)-dependent phosphotransferase system (PTS) is a major mechanism used by bacteria for uptake of carbohydrates, particularly hexoses, hexitols, and disaccharides, where the source of energy is from PEP. The PTS consists of two general components, enzyme I (EI) and histidine phosphocarrier protein (HPr), and of membrane-bound sugar specific permeases (enzymes II). Each enzyme II (EII) complex consists of one or two hydrophobic integral membrane domains (domains C and D) and two hydrophilic domains (domains A and B). EII complexes may exist as distinct proteins or as a single multidomain protein. The PTS catalyzes the uptake of carbohydrates and their conversion into their respective phosphoesters during transport. There are four successive phosphoryl transfers in the PTS. Initial autophosphorylation of EI, using PEP as a substrate, is followed by transfer of the phosphoryl group from EI to HPr. EIIA catalyzes the self-phosphoryl transfer from HPr after which the phosphoryl group is transferred to histidine or cysteine residues of EIIB. The sugar is transported through the membrane-bound EIIC and is phosphorylated by the appropriate sugar-specific EIIB.
